# Cardiolipin Biosynthesis CL(i-13:0/a-17:0/i-22:0/24:0) (SMP0421401)

Organism: Mus musculus
Category: Metabolite Pathway / Metabolic

## Description
Cardiolipin (CL) is an important component of the inner mitochondrial membrane where it constitutes about 20% of the total lipid composition. It is essential for the optimal function of numerous enzymes that are involved in mitochondrial energy metabolism (Wikipedia). Cardiolipin biosynthesis occurs mainly in the mitochondria, but there also exists an alternative synthesis route for CDP-diacylglycerol that takes place in the endoplasmic reticulum. This second route may supplement this pathway. All membrane-localized enzymes are coloured dark green in the image. First, dihydroxyacetone phosphate (or glycerone phosphate) from glycolysis is used by the cytosolic enzyme glycerol-3-phosphate dehydrogenase [NAD(+)] to synthesize sn-glycerol 3-phosphate. Second, the mitochondrial outer membrane enzyme glycerol-3-phosphate acyltransferase esterifies an acyl-group to the sn-1 position of sn-glycerol 3-phosphate to form 1-acyl-sn-glycerol 3-phosphate (lysophosphatidic acid or LPA). Third, the enzyme 1-acyl-sn-glycerol-3-phosphate acyltransferase converts LPA into phosphatidic acid (PA or 1,2-diacyl-sn-glycerol 3-phosphate) by esterifying an acyl-group to the sn-2 position of the glycerol backbone. PA is then transferred to the inner mitochondrial membrane to continue cardiolipin synthesis. Fourth, magnesium-dependent phosphatidate cytidylyltransferase catalyzes the conversion of PA into CDP-diacylglycerol. Fifth, CDP-diacylglycerol--glycerol-3-phosphate 3-phosphatidyltransferase synthesizes phosphatidylglycerophosphate (PGP). Sixth, phosphatidylglycerophosphatase and protein-tyrosine phosphatase dephosphorylates PGP to form phosphatidylglycerol (PG). Last, cardiolipin synthase catalyzes the synthesis of cardiolipin by transferring a phosphatidyl group from a second CDP-diacylglycerol to PG. It requires a divalent metal cation cofactor.

## Reactions among these elements
1. Dihydroxyacetone phosphate + NADH => Glycerol 3-phosphate + NAD; catalysed by Glycerol-3-phosphate dehydrogenase [NAD(+)], cytoplasmic (Gpd1)
2. Isotridecanoyl-CoA + Glycerol 3-phosphate => Coenzyme A + LysoPA(i-13:0/0:0); catalysed by Glycerol-3-phosphate acyltransferase
3. LysoPA(i-13:0/0:0) + Anteisoheptadecanoyl-CoA => PA(i-13:0/a-17:0) + Coenzyme A; catalysed by 1-Acyl-sn-glycerol-3-phosphate acyltransferase epsilon
4. Cytidine triphosphate + PA(i-13:0/a-17:0) => Pyrophosphate + CDP-DG(i-13:0/a-17:0); catalysed by Phosphatidate cytidylyltransferase 2
5. CDP-DG(i-13:0/a-17:0) + Glycerol 3-phosphate => PGP(i-13:0/a-17:0) + Cytidine monophosphate; catalysed by CDP-diacylglycerol--glycerol-3-phosphate 3-phosphatidyltransferase, mitochondrial

## Proteins
Glycerol-3-phosphate dehydrogenase [NAD(+)], cytoplasmic (Gpd1, P13707); Glycerol-3-phosphate dehydrogenase [NAD(+)], cytoplasmic (Gpd1, Q5DTS5); 1-Acyl-sn-glycerol-3-phosphate acyltransferase epsilon (Agpat5, Q9D1E8); 1-acyl-sn-glycerol-3-phosphate acyltransferase epsilon (Agpat5, Q8CGN6); Phosphatidate cytidylyltransferase 2 (Cds2, Q99L43); Phosphatidate cytidylyltransferase 2 (Cds2, Q6NSU1); CDP-diacylglycerol--glycerol-3-phosphate 3-phosphatidyltransferase, mitochondrial (Pgs1, Q8BHF7); CDP-diacylglycerol--glycerol-3-phosphate 3-phosphatidyltransferase, mitochondrial (Pgs1, Q8R4R7); Phosphatidylglycerophosphatase and protein-tyrosine phosphatase 1 (Ptpmt1, Q66GT5); Phosphatidylglycerophosphatase and protein-tyrosine phosphatase 1 (Ptpmt1, Q9D622); Glycerol-3-phosphate acyltransferase; Cardiolipin synthase

## Genes in the diagram
Gpam, Crls1

## Metabolites
Anteisoheptadecanoyl-CoA; CDP-DG(i-13:0/a-17:0); Coenzyme A; Cytidine monophosphate; Cytidine triphosphate; Dihydroxyacetone phosphate; Glycerol 3-phosphate; Hydrogen Ion; Isotridecanoyl-CoA; LysoPA(i-13:0/0:0); NAD; NADH; PA(i-13:0/a-17:0); PG(16:0/16:0); PGP(i-13:0/a-17:0); Phosphate; Pyrophosphate; Water

## References
PMID 3027100, PMID 3755721, PMID 3015943, PMID 1721057, PMID 16682971, PMID 16141072